GCF_964251295.1 (pascalaldo/bigg_models_data): Histidine metabolism
Organism: an organism or community that the file does not name
11 reactions and 13 genes.
The model file names no subsystems; reactions are grouped by the subsystem or pathway that their identifiers have in BiGG, VMH, KEGG or MetaCyc, so a group may be only a fragment of its pathway.

1. Allantoate amidinohydrolase  reversible, EC 3.5.3.4
   Allantoate + H2O <=> (-)-Ureidoglycolate + Urea  (cytosol)

2. Phosphoribosylpyrophosphate synthetase, EC 2.7.6.1
   ATP + Alpha-D-Ribose 5-phosphate <=> AMP + H+ + 5-Phospho-alpha-D-ribose 1-diphosphate  (cytosol)
   Genes: CLOINNGCF_964251295_19795

3. ATP phosphoribosyltransferase, EC 2.4.2.17
   ATP + 5-Phospho-alpha-D-ribose 1-diphosphate => Diphosphate + 1-(5-Phosphoribosyl)-ATP  (cytosol)
   Genes: CLOINNGCF_964251295_05110

4. Phosphoribosyl-ATP pyrophosphatase, EC 3.6.1.31
   H2O + 1-(5-Phosphoribosyl)-ATP => H+ + Diphosphate + 1-(5-Phosphoribosyl)-AMP  (cytosol)
   Genes: CLOINNGCF_964251295_05070

5. Phosphoribosyl-AMP cyclohydrolase, EC 3.5.4.19
   H2O + 1-(5-Phosphoribosyl)-AMP => 1-(5-Phosphoribosyl)-5-[(5-phosphoribosylamino)methylideneamino]imidazole-4-carboxamide  (cytosol)
   Genes: CLOINNGCF_964251295_05070 or CLOINNGCF_964251295_05075

6. 1-(5-phosphoribosyl)-5-[(5-phosphoribosylamino)methylideneamino)imidazole-4-carboxamide isomerase, EC 5.3.1.16
   1-(5-Phosphoribosyl)-5-[(5-phosphoribosylamino)methylideneamino]imidazole-4-carboxamide <=> 5-[(5-phospho-1-deoxyribulos-1-ylamino)methylideneamino]-1-(5-phosphoribosyl)imidazole-4-carboxamide  (cytosol)
   Genes: CLOINNGCF_964251295_05085

7. Imidazole-glycerol-3-phosphate synthase, EC 2.4.2.-, 4.1.3.-
   L-Glutamine + 5-[(5-phospho-1-deoxyribulos-1-ylamino)methylideneamino]-1-(5-phosphoribosyl)imidazole-4-carboxamide => 5-Amino-1-(5-Phospho-D-ribosyl)imidazole-4-carboxamide + D-erythro-1-(Imidazol-4-yl)glycerol 3-phosphate + L-Glutamate + H+  (cytosol)
   Genes: CLOINNGCF_964251295_05080 or (CLOINNGCF_964251295_05080 and CLOINNGCF_964251295_05090)

8. Imidazoleglycerol-phosphate dehydratase, EC 4.2.1.19
   D-erythro-1-(Imidazol-4-yl)glycerol 3-phosphate => H2O + 3-(Imidazol-4-yl)-2-oxopropyl phosphate  (cytosol)
   Genes: CLOINNGCF_964251295_05095

9. Histidinol-phosphate transaminase, EC 2.6.1.9
   L-Glutamate + 3-(Imidazol-4-yl)-2-oxopropyl phosphate => 2-Oxoglutarate + L-Histidinol phosphate  (cytosol)
   Genes: CLOINNGCF_964251295_05100

10. Histidinol-phosphatase, EC 3.1.3.15
   H2O + L-Histidinol phosphate => L-Histidinol + Phosphate  (cytosol)
   Genes: CLOINNGCF_964251295_02550 or CLOINNGCF_964251295_05095 or CLOINNGCF_964251295_16575 or CLOINNGCF_964251295_18575

11. Histidinol dehydrogenase, EC 1.1.1.23
   H2O + L-Histidinol + 2 Nicotinamide adenine dinucleotide => 3 H+ + L-Histidine + 2 Nicotinamide adenine dinucleotide - reduced  (cytosol)
   Genes: CLOINNGCF_964251295_05105

Genes: CLOINNGCF_964251295_05110, CLOINNGCF_964251295_05105, CLOINNGCF_964251295_02550, CLOINNGCF_964251295_05095, CLOINNGCF_964251295_16575, CLOINNGCF_964251295_18575, CLOINNGCF_964251295_05100, CLOINNGCF_964251295_05080, CLOINNGCF_964251295_05090, CLOINNGCF_964251295_05070, CLOINNGCF_964251295_05075, CLOINNGCF_964251295_05085, CLOINNGCF_964251295_19795